Benzoate degradation in Listeria monocytogenes serotype 4b str. 02-1289
Subsystem of 1196172.3 (emmamglass/PATHGENN), a genome-scale metabolic model of Listeria monocytogenes serotype 4b str. 02-1289. It holds 6 reactions and 9 genes.
The model file names no subsystems; reactions are grouped by the subsystem or pathway that their identifiers have in BiGG, VMH, KEGG or MetaCyc, so a group may be only a fragment of its pathway.
Gene identifiers with a prefix, such as bss:BSUW23_13035, appear to be sequence matches in KEGG and can belong to other species.

1. 4-Carboxymuconolactone carboxy-lyase, EC 4.1.1.44
   4-Carboxymuconolactone + H+ → 3-oxoadipate-enol-lactone + CO2  (cytosol)
   Genes: bss:BSUW23_13035 or dti:Desti_1528 or rsc:RCFBP_11121 or mme:Marme_0104

2. 4-Carboxymethylbut-3-en-4-olide enol-lactonohydrolase, EC 3.1.1.24
   3-oxoadipate-enol-lactone + H2O ⇌ 3-Oxoadipate + H+  (cytosol)
   Genes: nsp:BMF81_04601 or palc:A0T30_08510

3. 2,3-dihydroxybenzenesulfonate 2,3-dioxygenase, EC 1.13.11.2
   3-Sulfocatechol + H2O + O2 → 2 H+ + Sulfite + 2-Hydroxymuconate  (cytosol)
   Genes: lmf:LMOf2365_0677

4. 4-oxalocrotonate tautomerase, EC 5.3.2.-, 5.3.2.6
   2-Hydroxymuconate ⇌ 4-Oxalocrotonate  (cytosol)
   Genes: lmf:LMOf2365_2536

5. 2,3-Dihydroxybenzoate carboxy-lyase, EC 4.1.1.46
   2,3-Dihydroxybenzoate + H+ → CO2 + Catechol  (cytosol)
   Genes: reh:H16_B0810

6. Catechol:oxygen 2,3-oxidoreductase(decyclizing), EC 1.13.11.2
   Catechol + O2 → 2-Hydroxymuconic semialdehyde + H+  (cytosol)
   Genes: lmf:LMOf2365_0677

Genes: lmf:LMOf2365_2536, bss:BSUW23_13035, dti:Desti_1528, rsc:RCFBP_11121, mme:Marme_0104, lmf:LMOf2365_0677, reh:H16_B0810, nsp:BMF81_04601, palc:A0T30_08510